# Cardiolipin Biosynthesis CL(16:0/18:1(11Z)/20:4(5Z,8Z,11Z,14Z)/22:0) (SMP0098551, PW099574)

Organism: Drosophila melanogaster
Category: Metabolite Pathway / Metabolic

## Description
Cardiolipin (CL) is an important component of the inner mitochondrial membrane where it constitutes about 20% of the total lipid composition. It is essential for the optimal function of numerous enzymes that are involved in mitochondrial energy metabolism (Wikipedia). Cardiolipin biosynthesis occurs mainly in the mitochondria, but there also exists an alternative synthesis route for CDP-diacylglycerol that takes place in the endoplasmic reticulum. This second route may supplement this pathway. All membrane-localized enzymes are coloured dark green in the image. First, dihydroxyacetone phosphate (or glycerone phosphate) from glycolysis is used by the cytosolic enzyme glycerol-3-phosphate dehydrogenase [NAD(+)] to synthesize sn-glycerol 3-phosphate. Second, the mitochondrial outer membrane enzyme glycerol-3-phosphate acyltransferase esterifies an acyl-group to the sn-1 position of sn-glycerol 3-phosphate to form 1-acyl-sn-glycerol 3-phosphate (lysophosphatidic acid or LPA). Third, the enzyme 1-acyl-sn-glycerol-3-phosphate acyltransferase converts LPA into phosphatidic acid (PA or 1,2-diacyl-sn-glycerol 3-phosphate) by esterifying an acyl-group to the sn-2 position of the glycerol backbone. PA is then transferred to the inner mitochondrial membrane to continue cardiolipin synthesis. Fourth, magnesium-dependent phosphatidate cytidylyltransferase catalyzes the conversion of PA into CDP-diacylglycerol. Fifth, CDP-diacylglycerol--glycerol-3-phosphate 3-phosphatidyltransferase synthesizes phosphatidylglycerophosphate (PGP). Sixth, phosphatidylglycerophosphatase and protein-tyrosine phosphatase dephosphorylates PGP to form phosphatidylglycerol (PG). Last, cardiolipin synthase catalyzes the synthesis of cardiolipin by transferring a phosphatidyl group from a second CDP-diacylglycerol to PG. It requires a divalent metal cation cofactor.

## Steps
1. NADH + Dihydroxyacetone phosphate + Hydrogen Ion => NAD + Glycerol 3-phosphate; enzyme: Glycerol-3-phosphate dehydrogenase [NAD(+)], cytoplasmic (Gpdh)
2. Palmityl-CoA + Glycerol 3-phosphate => Coenzyme A + LPA(16:0/0:0); enzyme: BcDNA.GH07066 (mino)
3. LPA(16:0/0:0) + cis-Vaccenoyl-CoA => Coenzyme A + PA(16:0/18:1(11Z)); enzyme: 1-acyl-sn-glycerol-3-phosphate acyltransferase (Agpat1)
4. Transport: PA(16:0/18:1(11Z)) [Mitochondrial Outer Membrane] => PA(16:0/18:1(11Z)) [Mitochondrial Inner Membrane]
5. Cytidine triphosphate + PA(16:0/18:1(11Z)) => CDP-DG(16:0/18:1(11Z)) + Pyrophosphate; enzyme: Phosphatidate cytidylyltransferase (CdsA-RA); EC 2.7.7.41
6. CDP-DG(16:0/18:1(11Z)) + Glycerol 3-phosphate => Cytidine monophosphate + PGP(16:0/18:1(11Z)); enzyme: CDP-diacylglycerol--glycerol-3-phosphate 3-phosphatidyltransferase (PL D); EC 2.7.8.5
7. Water + PGP(16:0/18:1(11Z)) => PG(16:0/18:1(11Z)) + Phosphate; enzyme: Phosphatidylglycerophosphatase and protein-tyrosine phosphatase 1 (PTPMT1)
8. CDP-DG(20:4(5Z,8Z,11Z,14Z)/22:0) + PG(16:0/18:1(11Z)) => Cytidine monophosphate + CL(16:0/18:1(11Z)/20:4(5Z,8Z,11Z,14Z)/22:0); enzyme: Probable cardiolipin synthase (CMP-forming) (CLS)

## Linked pathways
Glycolysis via Dihydroxyacetone phosphate

## Proteins
Phosphatidate cytidylyltransferase (CdsA-RA, B6IDT4); BcDNA.GH07066 (mino, Q9Y137); 1-acyl-sn-glycerol-3-phosphate acyltransferase (Agpat1, Q9VYJ4); Glycerol-3-phosphate dehydrogenase [NAD(+)], cytoplasmic (Gpdh, Q9VML0); CDP-diacylglycerol--glycerol-3-phosphate 3-phosphatidyltransferase (PL D, Q9VE36); Phosphatidylglycerophosphatase and protein-tyrosine phosphatase 1 (PTPMT1, Q9VCI6); Probable cardiolipin synthase (CMP-forming) (CLS, Q9VBN4)

## Metabolites
CDP-DG(16:0/18:1(11Z)); CDP-DG(20:4(5Z,8Z,11Z,14Z)/22:0); CL(16:0/18:1(11Z)/20:4(5Z,8Z,11Z,14Z)/22:0); Coenzyme A; Cytidine monophosphate; Cytidine triphosphate; Dihydroxyacetone phosphate; Glycerol 3-phosphate; Hydrogen Ion; LPA(16:0/0:0); NAD; NADH; PA(16:0/18:1(11Z)); PG(16:0/18:1(11Z)); PGP(16:0/18:1(11Z)); Palmityl-CoA; Phosphate; Pyrophosphate; Water; cis-Vaccenoyl-CoA

## References
PMID 21676256, PMID 22409430, PMID 21985965, PMID 10731132, PMID 12537568, PMID 12537572